# Fatty acid biosynthesis - Hymenobacter sp. NBH84
KEGG pathway hyme00061
Organism: Hymenobacter sp. NBH84
Genes are placed on KEGG's reference pathway by orthology. The organism may not use every step.
Only part of this genome's gene assignments is listed here.
Class: Metabolism > Lipid metabolism

Reactions
- Acetyl-[acyl-carrier protein] + Malonyl-[acyl-carrier protein] => Acetoacetyl-[acp]. Acetyl-[acyl-carrier protein] + Malonyl-[acyl-carrier protein] <=> Acetoacetyl-[acp] + CO2 + Acyl-carrier protein (R04355, EC 2.3.1.179). Catalysed by 3-oxoacyl-[acyl-carrier-protein] synthase II: fabF (F1C16_01720).
- Butyryl-[acp] + Malonyl-[acyl-carrier protein] => 3-Oxohexanoyl-[acp]. Butyryl-[acp] + Malonyl-[acyl-carrier protein] <=> 3-Oxohexanoyl-[acp] + CO2 + Acyl-carrier protein (R04952, EC 2.3.1.179). Catalysed by 3-oxoacyl-[acyl-carrier-protein] synthase II: fabF.
- Hexanoyl-[acp] + Malonyl-[acyl-carrier protein] => 3-Oxooctanoyl-[acp]. Hexanoyl-[acp] + Malonyl-[acyl-carrier protein] <=> 3-Oxooctanoyl-[acp] + CO2 + Acyl-carrier protein (R04957, EC 2.3.1.179). Catalysed by 3-oxoacyl-[acyl-carrier-protein] synthase II: fabF.
- Octanoyl-[acp] + Malonyl-[acyl-carrier protein] => 3-Oxodecanoyl-[acp]. Octanoyl-[acp] + Malonyl-[acyl-carrier protein] <=> 3-Oxodecanoyl-[acp] + CO2 + Acyl-carrier protein (R04960, EC 2.3.1.179). Catalysed by 3-oxoacyl-[acyl-carrier-protein] synthase II: fabF.
- Decanoyl-[acp] + Malonyl-[acyl-carrier protein] => 3-Oxododecanoyl-[acp]. Decanoyl-[acp] + Malonyl-[acyl-carrier protein] <=> 3-Oxododecanoyl-[acp] + CO2 + Acyl-carrier protein (R04963, EC 2.3.1.179). Catalysed by 3-oxoacyl-[acyl-carrier-protein] synthase II: fabF.
- Dodecanoyl-[acyl-carrier protein] + Malonyl-[acyl-carrier protein] => 3-Oxotetradecanoyl-[acp]. Dodecanoyl-[acyl-carrier protein] + Malonyl-[acyl-carrier protein] <=> 3-Oxotetradecanoyl-[acp] + CO2 + Acyl-carrier protein (R04726, EC 2.3.1.179). Catalysed by 3-oxoacyl-[acyl-carrier-protein] synthase II: fabF.
- Tetradecanoyl-[acp] + Malonyl-[acyl-carrier protein] => 3-Oxohexadecanoyl-[acp]. Tetradecanoyl-[acp] + Malonyl-[acyl-carrier protein] <=> 3-Oxohexadecanoyl-[acp] + CO2 + Acyl-carrier protein (R04968, EC 2.3.1.179). Catalysed by 3-oxoacyl-[acyl-carrier-protein] synthase II: fabF.
- Acyl-[acyl-carrier protein] + Malonyl-[acyl-carrier protein] => 3-Oxoacyl-[acyl-carrier protein]. Acyl-[acyl-carrier protein] + Malonyl-[acyl-carrier protein] <=> 3-Oxoacyl-[acyl-carrier protein] + CO2 + Acyl-carrier protein (R02768, EC 2.3.1.179). Catalysed by 3-oxoacyl-[acyl-carrier-protein] synthase II: fabF.
- Hexadecanoyl-[acp] + Malonyl-[acyl-carrier protein] => 3-Oxostearoyl-[acp]. Hexadecanoyl-[acp] + Malonyl-[acyl-carrier protein] <=> 3-Oxostearoyl-[acp] + Acyl-carrier protein + CO2 (R07762, EC 2.3.1.179). Catalysed by 3-oxoacyl-[acyl-carrier-protein] synthase II: fabF.
